One subsystem of lane121s003968_megahit (franciscozorrilla/soil_auxo), a genome-scale metabolic model of an organism or community that the file does not name: 4 reactions and 4 genes.
The model file names no subsystems; reactions are grouped by the subsystem or pathway that their identifiers have in BiGG, VMH, KEGG or MetaCyc, so a group may be only a fragment of its pathway.

1. Deoxyadenosine kinase, EC 2.7.1.145, 2.7.1.74, 2.7.1.76
   ATP + Deoxyadenosine → ADP + DAMP + H+  (cytosol)
   Genes: k141_144_flag_0_multi_312_8542_len_15165_8
   Rhea 23452, 23453; KEGG R02089; MetaNetX MNXR97079

2. Deoxyguanosine kinase, EC 2.7.1.113, 2.7.1.145, 2.7.1.74
   ATP + Deoxyguanosine → ADP + DGMP + H+  (cytosol)
   Genes: k141_144_flag_0_multi_312_8542_len_15165_9
   Rhea 19201, 19202; KEGG R01967; MetaNetX MNXR97323

3. Ribosylpyrimidine nucleosidase, EC 3.2.2.1, 3.2.2.8
   Guanosine + H2O → Guanine + D-Ribose  (cytosol)
   Genes: k141_172_flag_0_multi_280_9733_len_876979_811
   Rhea 30771, 30772; KEGG R01677; MetaNetX MNXR100392

4. Nucleoside diphosphate kinase  ATPIDP, EC 2.7.4.6
   ATP + IDP ⇌ ADP + ITP  (cytosol)
   Genes: k141_114_flag_0_multi_271_9910_len_363351_37
   Rhea 30347, 30348; KEGG R00722; MetaNetX MNXR101941

Subsystem: Purine metabolism